Organism: Escherichia coli IAI39
Category: Metabolic
Propagated by homology from PW002108

Description:
2-oxoglutarate dehydrogenase complex is consisted of oxoglutarate decarboxylase, dihydrolipoyl succinyltransferase and dihydrolipoyl dehydrogenase), which is a rate-limiting enzyme of the citric acid cycle (TCA cycle) in prokaryote. The reaction that catalyzed by 2-oxoglutarate dehydrogenase complex can be generalized as 2-oxoglutarate + coenzyme A + NAD+ → succinyl-CoA + CO2 + NADH. During the OGDHC reaction cycle, 2-oxoglutarate is bound and decarboxylated by E1(o), a thiamin-diphosphate cofactor containing enzyme. The succinyl group is transferred to the lipoyl domain of E2(o) where it is carried to the active site and transferred to coenzyme A, forming succinyl-CoA. During this transfer the lipoyl group is reduced to dihydrolipoyl. The succinyl-CoA is released and the lipoyl domain of E2(o) is oxidized by E3 via transfer of protons to NAD, forming NADH and regenerating the lipoyl group back to lipoyllysine for another cycle. Under aerobic growth conditions the OGDHC not only catalyzes a key reaction in the TCA cycle, it also provides succinyl-CoA for methionine and lysine biosynthesis, the latter pathway also leading to peptidoglycan biosynthesis. The synthesis of the OGDHC is repressed by anaerobiosis and is also subject to glucose repression. It is induced by aerobic growth on acetate. (EcoCyc)

Pathway: 2-Oxoglutarate Decarboxylation to Succinyl-CoA (PW352906)